Vitamin B12 metabolism in Acidaminococcus fermentans DSM 20731
Subsystem of AGORA 1.03 Acidaminococcus fermentans DSM 20731, a genome-scale metabolic model of Acidaminococcus fermentans DSM 20731. It holds 7 reactions and 1 gene.

- ATP + Cobinamide + proton <=> Adenosyl cobinamide + triphosphate(5-) in the cytosol. Cobinamide adenyltransferase (EC 2.5.1.17), encoded by unknown gene.
- Adenosyl cobinamide + ATP => Adenosyl cobinamide phosphate + ADP + proton in the cytosol. Adenosyl cobinamide kinase (EC 2.7.1.156), encoded by unknown gene.
- Adenosyl cobinamide phosphate + GTP + proton => Adenosine-GDP-cobinamide + Diphosphate in the cytosol. Adenosyl cobinamide phosphate guanyltransferase (EC 2.7.7.62), encoded by unknown gene.
- Adenosine-GDP-cobinamide + N1-(alpha-D-ribosyl)-5,6-dimethylbenzimidazole => Adenosylcobalamin + GMP + proton in the cytosol. Adenosylcobalamin 5-phosphate synthase (EC 2.7.8.26), encoded by unknown gene.
- N1-(5-Phospho-alpha-D-ribosyl)-5,6-dimethylbenzimidazole + Water => hydrogenphosphate + N1-(alpha-D-ribosyl)-5,6-dimethylbenzimidazole in the cytosol. alpha-ribazole 5-phosphate phosphatase (EC 3.1.3.73), encoded by unknown gene.
- S-Adenosyl-L-methionine + Uroporphyrinogen III <=> S-Adenosyl-L-homocysteine + proton + Precorrin 1 in the cytosol. S adenosyl L methionine uroporphyrinogen III C methyltransferase, encoded by g.2555.peg.1573.
- S-Adenosyl-L-methionine + Precorrin 1 <=> S-Adenosyl-L-homocysteine + dihydrosirohydrochlorin in the cytosol. S adenosyl L methionine precorrin 1 C methyltransferase, encoded by g.2555.peg.1573.